One subsystem of AGORA2 Escherichia coli D9, a genome-scale metabolic model of Escherichia coli D9, version 2.01: 4 reactions and 4 genes.

- L-Carnitinyl-CoA <=> crotonobetainyl-CoA + H2O in the cytosol. Carnityl-CoA dehydratse (EC 4.2.1.149), encoded by SSJG_RS07820.
- 2,3-Dihydroxybenzoate + ATP + H+ => (2,3-Dihydroxybenzoyl)adenylate + Diphosphate in the cytosol. 2,3-dihydroxybenzoate adenylate synthase (EC 2.7.7.58), encoded by SSJG_RS05755.
- NADP+ + Protein dithiol <=> H+ + NADPH + Protein disulfide in the cytosol. NADPH protein-disulfide oxidoreductase, encoded by SSJG_RS09435.
- H2O + Peptide-L-methionine + Oxidized thioredoxin <=> Peptide-L-methionine (R)-S-oxide + Reduced thioredoxin in the cytosol. Peptide-methionine thioredoxin-disulfide S-oxidoreductase, encoded by SSJG_RS17775.

Genes: SSJG_RS07820, SSJG_RS05755, SSJG_RS09435, SSJG_RS17775

Subsystem: Others